Cardiolipin Biosynthesis CL(18:1(9Z)/18:0/20:3(11Z,14Z,17Z)/22:6(4Z,7Z,10Z,13Z,16Z,19Z)) (SMP0291958)

Organism: Mus musculus
Category: Metabolite Pathway / Metabolic

Summary:
Cardiolipin (CL) is an important component of the inner mitochondrial membrane where it constitutes about 20% of the total lipid composition. It is essential for the optimal function of numerous enzymes that are involved in mitochondrial energy metabolism (Wikipedia). Cardiolipin biosynthesis occurs mainly in the mitochondria, but there also exists an alternative synthesis route for CDP-diacylglycerol that takes place in the endoplasmic reticulum. This second route may supplement this pathway. All membrane-localized enzymes are coloured dark green in the image. First, dihydroxyacetone phosphate (or glycerone phosphate) from glycolysis is used by the cytosolic enzyme glycerol-3-phosphate dehydrogenase [NAD(+)] to synthesize sn-glycerol 3-phosphate. Second, the mitochondrial outer membrane enzyme glycerol-3-phosphate acyltransferase esterifies an acyl-group to the sn-1 position of sn-glycerol 3-phosphate to form 1-acyl-sn-glycerol 3-phosphate (lysophosphatidic acid or LPA). Third, the enzyme 1-acyl-sn-glycerol-3-phosphate acyltransferase converts LPA into phosphatidic acid (PA or 1,2-diacyl-sn-glycerol 3-phosphate) by esterifying an acyl-group to the sn-2 position of the glycerol backbone. PA is then transferred to the inner mitochondrial membrane to continue cardiolipin synthesis. Fourth, magnesium-dependent phosphatidate cytidylyltransferase catalyzes the conversion of PA into CDP-diacylglycerol. Fifth, CDP-diacylglycerol--glycerol-3-phosphate 3-phosphatidyltransferase synthesizes phosphatidylglycerophosphate (PGP). Sixth, phosphatidylglycerophosphatase and protein-tyrosine phosphatase dephosphorylates PGP to form phosphatidylglycerol (PG). Last, cardiolipin synthase catalyzes the synthesis of cardiolipin by transferring a phosphatidyl group from a second CDP-diacylglycerol to PG. It requires a divalent metal cation cofactor.

Reactions among these elements:
1. Dihydroxyacetone phosphate + NADH => Glycerol 3-phosphate + NAD; enzyme: Glycerol-3-phosphate dehydrogenase [NAD(+)], cytoplasmic (Gpd1)
2. Oleoyl-CoA + Glycerol 3-phosphate => Coenzyme A + LysoPA(18:1(9Z)/0:0); enzyme: Glycerol-3-phosphate acyltransferase (Gpam), glycerol-3-phosphate acyltransferase
3. LysoPA(18:1(9Z)/0:0) + Stearoyl-CoA => PA(18:1(9Z)/18:0) + Coenzyme A; enzyme: 1-Acyl-sn-glycerol-3-phosphate acyltransferase epsilon (Agpat5)
4. Cytidine triphosphate + PA(18:1(9Z)/18:0) => Pyrophosphate + CDP-DG(18:1(9Z)/18:0); enzyme: Phosphatidate cytidylyltransferase 2 (Cds2)
5. CDP-DG(18:1(9Z)/18:0) + Glycerol 3-phosphate => PGP(18:1(9Z)/18:0) + Cytidine monophosphate; enzyme: CDP-diacylglycerol--glycerol-3-phosphate 3-phosphatidyltransferase, mitochondrial (Pgs1)

Proteins:
Glycerol-3-phosphate dehydrogenase [NAD(+)], cytoplasmic (Gpd1, P13707); Glycerol-3-phosphate dehydrogenase [NAD(+)], cytoplasmic (Gpd1, Q5DTS5); 1-Acyl-sn-glycerol-3-phosphate acyltransferase epsilon (Agpat5, Q9D1E8); 1-acyl-sn-glycerol-3-phosphate acyltransferase epsilon (Agpat5, Q8CGN6); Phosphatidate cytidylyltransferase 2 (Cds2, Q99L43); Phosphatidate cytidylyltransferase 2 (Cds2, Q6NSU1); CDP-diacylglycerol--glycerol-3-phosphate 3-phosphatidyltransferase, mitochondrial (Pgs1, Q8BHF7); CDP-diacylglycerol--glycerol-3-phosphate 3-phosphatidyltransferase, mitochondrial (Pgs1, Q8R4R7); Phosphatidylglycerophosphatase and protein-tyrosine phosphatase 1 (Ptpmt1, Q66GT5); Phosphatidylglycerophosphatase and protein-tyrosine phosphatase 1 (Ptpmt1, Q9D622); Glycerol-3-phosphate acyltransferase; Cardiolipin synthase

Genes in the diagram:
Gpam, Crls1

Metabolites:
CDP-DG(18:1(9Z)/18:0); Coenzyme A; Cytidine monophosphate; Cytidine triphosphate; Dihydroxyacetone phosphate; Glycerol 3-phosphate; Hydrogen Ion; LysoPA(18:1(9Z)/0:0); NAD; NADH; Oleoyl-CoA; PA(18:1(9Z)/18:0); PG(16:0/16:0); PGP(18:1(9Z)/18:0); Phosphate; Pyrophosphate; Stearoyl-CoA; Water

References:
PMID 3027100, PMID 3755721, PMID 3015943, PMID 1721057, PMID 16682971, PMID 16141072